AGORA 1.03 Stenotrophomonas rhizophila PCA13: CoA synthesis
Organism: Stenotrophomonas rhizophila PCA13
11 reactions and 10 genes.

1. acyl-carrier protein synthase (ACPS1), EC 2.7.8.7
   apoprotein + CoA -> acyl carrier protein + H+ + adenosine 3,5-bismonophosphate(4-)  (cytosol)
   Genes: unknown gene

2. 2 dehydropantoate formaldehyde lyase 3 methyl 2 oxobutanoate forming (2DHPL)
   2-Dehydropantoate <-> 3-methyl-2-oxobutanoate + formaldehyde  (cytosol)
   Genes: g.245260.CDS.799

3. 3-methyl-2-oxobutanoate hydroxymethyltransferase (MOHMT), EC 2.1.2.11
   3-methyl-2-oxobutanoate + H2O + 5,10-Methylenetetrahydrofolate -> 2-Dehydropantoate + 5,6,7,8-Tetrahydrofolate  (cytosol)
   Genes: (g.245260.CDS.2796 or g.245260.CDS.1340) or g.245260.CDS.799

4. 2 dehydropantoate 2 reductase (DPRr)
   2-Dehydropantoate + H+ + NADPH <-> NADP+ + (R)-Pantoate  (cytosol)
   Genes: g.245260.CDS.96 or g.245260.CDS.524 or g.245260.CDS.524

5. pantothenate synthase (PANTS), EC 6.3.2.1
   beta-alanine + ATP + (R)-Pantoate -> AMP + H+ + (R)-Pantothenate + Diphosphate  (cytosol)
   Genes: g.245260.CDS.2908

6. Pantothenate Kinase (PNTK), EC 2.7.1.33
   ATP + (R)-Pantothenate -> D-4-Phosphopantothenate + ADP + H+  (cytosol)
   Genes: g.245260.CDS.3238

7. Phosphopantothenate-Cysteine Ligase (PPNCL3), EC 6.3.2, 6.3.2.5
   D-4-Phosphopantothenate + ATP + L-cysteine -> N-((R)-4-Phosphopantothenoyl)-L-cysteine + AMP + H+ + Diphosphate  (cytosol)
   Genes: g.245260.CDS.3864

8. Phosphopantothenoylcysteine Decarboxylase (PPCDC), EC 4.1.1.36
   N-((R)-4-Phosphopantothenoyl)-L-cysteine + H+ -> CO2 + Pantetheine 4-phosphate  (cytosol)
   Genes: g.245260.CDS.3864 and g.245260.CDS.3864

9. Phosphopantetheine Adenylyltransferase (Ec 2.7.7.3) (PTPAT)
   ATP + H+ + Pantetheine 4-phosphate -> Dephospho-CoA + Diphosphate  (cytosol)
   Genes: g.245260.CDS.2902

10. Dephospho Coenzyme A Kinase (DPCOAK), EC 2.7.1.24
   ATP + Dephospho-CoA -> ADP + CoA + H+  (cytosol)
   Genes: g.245260.CDS.141

11. (R)-4-Phosphopantothenate:L-Cysteine Ligase Ec:6.3.2.5 (r0671)
   D-4-Phosphopantothenate + CTP + L-cysteine -> N-((R)-4-Phosphopantothenoyl)-L-cysteine + CMP + H+ + Diphosphate  (cytosol)
   Genes: g.245260.CDS.3864